Aminoacyl-tRNA biosynthesis in Lysinibacillus sphaericus (strain C3-41)
Subsystem of Path2Models BMID000000141813, a genome-scale metabolic model of Lysinibacillus sphaericus (strain C3-41). It holds 26 reactions and 59 genes.
The model assigns no subsystems; reactions are grouped by the KEGG pathway of their KEGG reaction, so a group may be only a fragment of its pathway. Arrows are two-way because the pipeline did not curate directions.

reaction | equation | compartment | EC | gene rule | PMID
MNXR55425_i: 10-Formyltetrahydrofolate:L-methionyl-tRNA N-formyltransferase | (6S)-5,6,7,8-tetrahydrofolate + N-formylmethionyl-tRNA(fMet) <-> 10-formyltetrahydrofolate(2-) + Met-tRNA(Met) | intracellular | 2.1.2.9 | Bsph_1489 | -
MNXR48613_i: L-Methionine:tRNAMet ligase (AMP-forming) | H(+) + diphosphate(3-) + AMP + Met-tRNA(Met) <-> ATP + L-methionine zwitterion + tRNA(Met) | intracellular | 6.1.1.10 | Bsph_0058 or Bsph_4428 or MetaCyc_GJEL_66_MONOMER or MetaCyc_GJEL_4423_MONOMER | -
MNXR55176_i: L-Cysteine:tRNA(Cys) ligase (AMP-forming) | H(+) + ATP + L-cysteine zwitterion + tRNA(Cys) <-> diphosphate(3-) + AMP + L-cysteinyl-tRNA(Cys) | intracellular | 6.1.1.16 | Bsph_4642 or MetaCyc_GJEL_4641_MONOMER | -
MNXR48610_i: L-Isoleucine:tRNA(Ile) ligase (AMP-forming) | H(+) + diphosphate(3-) + AMP + L-isoleucyl-tRNA(Ile) <-> L-isoleucine zwitterion + ATP + tRNA(Ile) | intracellular | 6.1.1.5 | Bsph_1451 or MetaCyc_GJEL_1495_MONOMER | -
MNXR48609_i: L-Histidine:tRNA(His) ligase (AMP-forming) | H(+) + diphosphate(3-) + AMP + L-histidyl-tRNA(His) <-> L-histidine zwitterion + ATP + tRNA(His) | intracellular | 6.1.1.21 | Bsph_3902 or MetaCyc_GJEL_3877_MONOMER | -
MNXR48614_i: L-Phenylalanine:tRNA(Ala) ligase (AMP-forming) | H(+) + diphosphate(3-) + AMP + L-phenylalanyl-tRNA(Phe) <-> ATP + tRNA(Phe) + L-phenylalanine | intracellular | 6.1.1.20 | Bsph_4072 or Bsph_4073 or MetaCyc_GJEL_4046_MONOMER or MetaCyc_GJEL_4047_MONOMER or MetaCyc_GJEL_4177_MONOMER | -
MNXR48603_i: L-Arginine:tRNA(Arg) ligase (AMP-forming) | 2 H(+) + diphosphate(3-) + AMP + Arg-tRNA(Arg) <-> ATP + L-argininium(1+) + tRNA(Arg) | intracellular | 6.1.1.19 | Bsph_0961 or Bsph_2836 or MetaCyc_GJEL_1009_MONOMER or MetaCyc_GJEL_2843_MONOMER | -
MNXR48608_i: glycine:tRNA(Gly) ligase (AMP-forming) | H(+) + diphosphate(3-) + AMP + glycyl-tRNA(Gly) <-> glycine + ATP + tRNA(Gly) | intracellular | 6.1.1.14 | Bsph_3706 or MetaCyc_GJEL_3687_MONOMER | -
MNXR55086_i: L-Aspartate:tRNA(Asp) ligase (AMP-forming) | ATP + L-aspartate(1-) + tRNA(Asp) <-> diphosphate(3-) + AMP + L-aspartyl-tRNA(Asn) | intracellular | 6.1.1.12, 6.1.1.23 | Bsph_3901 or MetaCyc_GJEL_3876_MONOMER | -
MNXR36000_i: Asp-tRNA(Asn):L-glutamine amido-ligase (ADP-forming) | H2O + ATP + L-glutamine zwitterion + L-aspartyl-tRNA(Asn) <-> 2 H(+) + ADP + L-glutamate + Asn-tRNA(Asn) + phosphate | intracellular | 6.3.5.6 | Bsph_0228 or Bsph_0229 or Bsph_0230 or Bsph_0750 or MetaCyc_GJEL_242_MONOMER or MetaCyc_GJEL_797_MONOMER | -
MNXR48605_i: L-Asparagine:tRNA(Asn) ligase (AMP-forming) | H(+) + diphosphate(3-) + AMP + Asn-tRNA(Asn) <-> L-asparagine zwitterion + ATP + tRNA(Asn) | intracellular | 6.1.1.22 | - | -
MNXR48604_i: L-Aspartate:tRNAAsp ligase (AMP-forming) | ATP + L-aspartate(1-) + tRNA(Asn) <-> diphosphate(3-) + AMP + L-aspartyl-tRNA(Asn) | intracellular | 6.1.1.-, 6.1.1.23 | - | -
MNXR48615_i: L-Serine:tRNA(Ser) ligase (AMP-forming) | H(+) + diphosphate(3-) + AMP + L-seryl-tRNA(Ser) <-> ATP + L-serine + tRNA(Ser) | intracellular | 6.1.1.11 | Bsph_0023 or MetaCyc_GJEL_29_MONOMER | -
MNXR60695_i: L-serine:tRNASec ligase (AMP-forming) | H(+) + ATP + L-serine + tRNA(Sec) <-> diphosphate(3-) + AMP + L-seryl-tRNA(Sec) | intracellular | 6.1.1.11 | Bsph_0023 or MetaCyc_GJEL_29_MONOMER | -
MNXR50045_i: L-Valine:tRNAVal ligase (AMP-forming) | H(+) + diphosphate(3-) + AMP + L-valyl-tRNA(Val) <-> L-valine zwitterion + ATP + tRNA(Val) | intracellular | 6.1.1.9 | Bsph_3964 or MetaCyc_GJEL_3937_MONOMER | -
MNXR39686_i: L-Alanine:tRNA(Ala) ligase (AMP-forming) | H(+) + diphosphate(3-) + AMP + Ala-tRNA(Ala) <-> ATP + L-alanine zwitterion + tRNA(Ala) | intracellular | 6.1.1.7 | Bsph_3873 or MetaCyc_GJEL_710_MONOMER or MetaCyc_GJEL_3850_MONOMER | -
MNXR55679_i: L-Lysine:tRNALys ligase (AMP-forming) | H(+) + ATP + L-lysinium(1+) + MNXM95609 <-> diphosphate(3-) + AMP + L-lysyl-tRNA(Lys) | intracellular | 6.1.1.6 | Bsph_0101 or MetaCyc_GJEL_112_MONOMER | -
MNXR48611_i: L-Leucine:tRNA(Leu) ligase (AMP-forming) | H(+) + diphosphate(3-) + AMP + Leu-tRNA(Leu) <-> L-leucine zwitterion + ATP + tRNA(Leu) | intracellular | 6.1.1.4 | Bsph_4241 or MetaCyc_GJEL_4211_MONOMER | -
MNXR48616_i: L-Threonine:tRNA(Thr) ligase (AMP-forming) | H(+) + diphosphate(3-) + AMP + L-threonyl-tRNA(Thr) <-> L-threonine zwitterion + ATP + tRNA(Thr) | intracellular | 6.1.1.3 | Bsph_2676 or Bsph_4102 or MetaCyc_GJEL_2686_MONOMER or MetaCyc_GJEL_4076_MONOMER | -
MNXR48617_i: L-Tryptophan -tRNA(Trp) ligase (AMP-forming) | H(+) + diphosphate(3-) + AMP + L-tryptophyl-tRNA(Trp) <-> ATP + tRNA(Trp) + L-tryptophan zwitterion | intracellular | 6.1.1.2 | Bsph_1215 or MetaCyc_GJEL_1261_MONOMER | -
MNXR39679_i: L-Tyrosine:tRNA(Tyr) ligase (AMP-forming) | H(+) + diphosphate(3-) + AMP + L-tyrosyl-tRNA(Tyr) <-> ATP + L-tyrosine zwitterion + tRNA(Tyr) | intracellular | 6.1.1.1 | Bsph_3621 or Bsph_4189 or MetaCyc_GJEL_3603_MONOMER or MetaCyc_GJEL_4159_MONOMER | -
MNXR39691_i: L-proline:tRNA(Pro) ligase (AMP-forming) | H(+) + diphosphate(3-) + AMP + L-prolyl-tRNA(Pro) <-> L-proline + ATP + tRNA(Pro) | intracellular | 6.1.1.15 | Bsph_1592 or Bsph_2861 or MetaCyc_GJEL_1633_MONOMER or MetaCyc_GJEL_2867_MONOMER | -
MNXR59509_i: L-Glutamate:tRNA(Gln) ligase (AMP-forming) | H(+) + ATP + tRNA(Gln) + L-glutamate <-> diphosphate(3-) + AMP + L-glutamyl-tRNA(Glu) | intracellular | 6.1.1.24 | Bsph_4644 or MetaCyc_GJEL_4643_MONOMER | -
MNXR59559_i: Glu-tRNA(Gln):L-glutamine amido-ligase(ADP-forming) | H2O + ATP + L-glutamine zwitterion + L-glutamyl-tRNA(Glu) <-> 2 H(+) + ADP + L-glutamate + Gln-tRNA(Gln) + phosphate | intracellular | 6.3.5.7 | Bsph_0228 or Bsph_0229 or Bsph_0230 or Bsph_0750 or MetaCyc_GJEL_242_MONOMER or MetaCyc_GJEL_243_MONOMER or MetaCyc_GJEL_244_MONOMER or MetaCyc_GJEL_797_MONOMER | -
MNXR35885_i: L-Glutamine:tRNA(Gln) ligase (AMP-forming) | H(+) + diphosphate(3-) + AMP + Gln-tRNA(Gln) <-> ATP + L-glutamine zwitterion + tRNA(Gln) | intracellular | 6.1.1.18 | - | -
MNXR48752_i: L-glutamate:tRNA(Glu) ligase (AMP-forming) | ATP + L-glutamate + tRNA(Glu) <-> diphosphate(3-) + AMP + L-glutamyl-tRNA(Glu) | intracellular | 6.1.1.17, 6.1.1.24 | Bsph_4644 or MetaCyc_GJEL_4643_MONOMER | -